One subsystem of AGORA2 Staphylococcus aureus M0060, a genome-scale metabolic model of Staphylococcus aureus M0060, version 2.01: 10 reactions and 9 genes.

- 5-amino-1-(5-phospho-D-ribosyl)imidazole-4-carboxylate + H+ → 5-amino-1-(5-phospho-D-ribosyl)imidazole + CO2 in the cytosol. 5aizc decarboxylase (EC 4.1.1.21), encoded by (UEY_RS12005 and UEY_RS12000) or UEY_RS12005 or UEY_RS12000.
- Adenosine + H2O → Adenine + D-ribose in the cytosol. adenosine hydrolase (EC 3.2.2.8), encoded by UEY_RS08090.
- 2-deoxyadenosine + phosphate ⇌ 2-Deoxy-D-ribose 1-phosphate + Adenine in the cytosol. Purine-Nucleoside Phosphorylase (Deoxyadenosine) (EC 2.4.2.1), encoded by UEY_RS07565 or UEY_RS13065.
- Deoxyguanosine + phosphate ⇌ 2-Deoxy-D-ribose 1-phosphate + Guanine in the cytosol. Purine-Nucleoside Phosphorylase (Deoxyguanosine) (EC 2.4.2.1, 2.4.2.4), encoded by UEY_RS13065 or UEY_RS07565.
- Deoxyinosine + phosphate ⇌ 2-Deoxy-D-ribose 1-phosphate + Hypoxanthine in the cytosol. Purine-Nucleoside Phosphorylase (Deoxyinosine) (EC 2.4.2.1, 2.4.2.4), encoded by UEY_RS13065 or UEY_RS07565.
- Inosine + phosphate ⇌ Hypoxanthine + alpha-D-Ribose 1-phosphate in the cytosol. Purine-Nucleoside Phosphorylase (Inosine) (EC 2.4.2.1, 2.4.2.15), encoded by UEY_RS13065 or UEY_RS07565.
- Guanosine + phosphate ⇌ Guanine + alpha-D-Ribose 1-phosphate in the cytosol. Purine-Nucleoside Phosphorylase (Guanosine) (EC 2.4.2.1, 2.4.2.15), encoded by UEY_RS07565 or UEY_RS13065.
- H2O + IMP → Inosine + phosphate in the cytosol. 5-Nucleotidase (IMP) (EC 3.1.3.5, 3.1.3.99), encoded by UEY_RS07090.
- 5-Phospho-alpha-D-ribose 1-diphosphate + Xanthine → Diphosphate + Xanthosine 5-phosphate in the cytosol. xanthine phosphoribosyltransferase (EC 2.4.2.22, 2.4.2.8), encoded by 1157008.3.939.peg.
- Diphosphate + Xanthosine 5-phosphate ⇌ 5-Phospho-alpha-D-ribose 1-diphosphate + Xanthine in the cytosol. Xanthine phosphoribosyltransferase, reversible (EC 2.4.2.22, 2.4.2.8), encoded by UEY_RS09280 or UEY_RS08780.

Subsystem: Purine catabolism